EMBL GEMs Brevibacterium senegalense: Fatty Acid Degradation
Organism: Brevibacterium senegalense
3 reactions and 8 genes.
The model file names no subsystems; reactions are grouped by the subsystem or pathway that their identifiers have in BiGG, VMH, KEGG or MetaCyc, so a group may be only a fragment of its pathway.

reaction | equation | compartment | EC | gene rule | PMID
Acyl-CoA dehydrogenase (butanoyl-CoA) | Crotonoyl-CoA + H+ + NADH -> Butanoyl-CoA + NAD+ | cytosol | 1.3.99.2 | WP_019159164.1 or WP_019159613.1 or WP_019159681.1 or WP_026077288.1 or WP_026077547.1 | -
Acyl-CoA dehydrogenase (hexanoyl-CoA) | H+ + Trans-Hex-2-enoyl-CoA + NADH -> Hexanoyl-CoA (n-C6:0CoA) + NAD+ | cytosol | 1.3.1.44 | WP_019159164.1 or WP_019159681.1 or WP_026077288.1 | -
Fatty acid  CoA ligase  tetradecanoate | ATP + CoA + Tetradecanoate (n-C14:0) -> AMP + Diphosphate + Tetradecanoyl-CoA (n-C14:0CoA) | cytosol | - | WP_019157601.1 or WP_019159810.1 or WP_019159818.1 | -

Genes: WP_019159164.1, WP_019159613.1, WP_019159681.1, WP_026077288.1, WP_026077547.1, WP_019157601.1, WP_019159810.1, WP_019159818.1